skm_prot (Jeanne-Got/conquests): Heme Biosynthesis
Organism: an organism or community that the file does not name
4 reactions and 2 genes.
The model file names no subsystems; reactions are grouped by the subsystem or pathway that their identifiers have in BiGG, VMH, KEGG or MetaCyc, so a group may be only a fragment of its pathway.

1. 5-Aminolevulinate mitochondrial transport
   5-aminolevulinic acid [cytoplasm] <=> 5-aminolevulinic acid [mitochondrion]

2. protoporphyrinogen IX mitochondrial transport
   protoporphyrinogen(2-) [cytoplasm] <=> protoporphyrinogen(2-) [mitochondrion]

3. protoporphyrinogen oxidase, mitochondrial, EC 1.3.3.4
   3 dioxygen + 2 protoporphyrinogen(2-) => 6 H2O + 2 protoporphyrinate  (mitochondrion)
   Genes: HGNC:9280

4. Ferrochelatase, mitochondrial, EC 4.99.1.1
   iron(2+) + protoporphyrinate => 2 H+ + ferroheme b  (mitochondrion)
   Genes: HGNC:3647

Genes: HGNC:3647, HGNC:9280